A KEGG organism pathway
Organism: Corynebacterium hansenii (Prokaryotes > Bacteria > Actinomycetota > Corynebacterium) (part 1 of 2)
The steps and any description are KEGG's general ones. This genome's genes are matched to them by orthology.

[Reaction sequence 1]
(1) beta-D-Glucose 6-phosphate <=> D-Glucono-1,5-lactone 6-phosphate. beta-D-Glucose 6-phosphate + NADP+ <=> D-Glucono-1,5-lactone 6-phosphate + NADPH + H+ (R02736, EC 1.1.1.363, 1.1.1.49). Catalysed by glucose-6-phosphate 1-dehydrogenase: zwf (CHAN_06765). Alternatively: beta-D-Glucose 6-phosphate + NAD+ <=> D-Glucono-1,5-lactone 6-phosphate + NADH + H+ (R10907, EC 1.1.1.363). Catalysed by glucose-6-phosphate 1-dehydrogenase: zwf.
(2) D-Glucono-1,5-lactone 6-phosphate <=> 6-Phospho-D-gluconate. D-Glucono-1,5-lactone 6-phosphate + H2O <=> 6-Phospho-D-gluconate (R02035, EC 3.1.1.31). Catalysed by 6-phosphogluconolactonase: pgl (CHAN_06755).
(3) 6-Phospho-D-gluconate <=> D-Ribulose 5-phosphate. 6-Phospho-D-gluconate + NADP+ <=> D-Ribulose 5-phosphate + CO2 + NADPH + H+ (R01528, EC 1.1.1.44). Catalysed by 6-phosphogluconate dehydrogenase: gndA (CHAN_07400). Alternatively: 6-Phospho-D-gluconate + NAD+ <=> D-Ribulose 5-phosphate + CO2 + NADH + H+ (R10221, EC 1.1.1.343). Catalysed by 6-phosphogluconate dehydrogenase: gndA.
(4) D-Ribulose 5-phosphate <=> D-Xylulose 5-phosphate (R01529, EC 5.1.3.1). Catalysed by ribulose-phosphate 3-epimerase: rpe (CHAN_06680).
(5) From the product of step 3: D-Ribulose 5-phosphate <=> D-Ribose 5-phosphate. D-Ribose 5-phosphate <=> D-Ribulose 5-phosphate (R01056, EC 5.3.1.6). Catalysed by ribose 5-phosphate isomerase B: rpiB (CHAN_03620).
(6) D-Ribose 5-phosphate + D-Xylulose 5-phosphate <=> Sedoheptulose 7-phosphate + D-Glyceraldehyde 3-phosphate. Sedoheptulose 7-phosphate + D-Glyceraldehyde 3-phosphate <=> D-Ribose 5-phosphate + D-Xylulose 5-phosphate (R01641, EC 2.2.1.1). Catalysed by transketolase: tkt (CHAN_06775).
(7) Sedoheptulose 7-phosphate + D-Glyceraldehyde 3-phosphate <=> D-Erythrose 4-phosphate + D-Fructose 6-phosphate (R08575, EC 2.2.1.2). Catalysed by transaldolase: tal (CHAN_06770).
(8) D-Erythrose 4-phosphate + D-Xylulose 5-phosphate <=> D-Fructose 6-phosphate + D-Glyceraldehyde 3-phosphate. D-Fructose 6-phosphate + D-Glyceraldehyde 3-phosphate <=> D-Erythrose 4-phosphate + D-Xylulose 5-phosphate (R01067, EC 2.2.1.1). Catalysed by transketolase: tkt.
(9) D-Fructose 6-phosphate <=> alpha-D-Glucose 6-phosphate. alpha-D-Glucose 6-phosphate <=> D-Fructose 6-phosphate (R13199, EC 5.3.1.9). Catalysed by glucose-6-phosphate isomerase: pgi (CHAN_02505).
(10) alpha-D-Glucose 6-phosphate <=> beta-D-Glucose 6-phosphate (R02739, EC 5.3.1.9). Catalysed by glucose-6-phosphate isomerase: pgi.

[Reaction sequence 2 (genes listed for only part of it)]
(1) Oxaloacetate + Propanoyl-CoA <=> 2-Methylcitrate. 2-Methylcitrate + CoA <=> Propanoyl-CoA + Oxaloacetate + H2O (R00931, EC 2.3.3.5). Catalysed by 2-methylcitrate synthase: prpC2 (CHAN_11260).
(2) 2-Methylcitrate <=> 2-Methyl-trans-aconitate. Reaction R11263. No gene is listed for this step.
(3) 2-Methyl-trans-aconitate <=> (Z)-But-2-ene-1,2,3-tricarboxylate. Reaction R11264. No gene is listed for this step.
- Alternative to steps 2-3: 2-Methylcitrate <=> (Z)-But-2-ene-1,2,3-tricarboxylate. 2-Methylcitrate <=> (Z)-But-2-ene-1,2,3-tricarboxylate + H2O (R04424, EC 4.2.1.79). Catalysed by 2-methylcitrate dehydratase: prpD (CHAN_11270).
(4) (Z)-But-2-ene-1,2,3-tricarboxylate <=> (2S,3R)-3-Hydroxybutane-1,2,3-tricarboxylate. (2S,3R)-3-Hydroxybutane-1,2,3-tricarboxylate <=> (Z)-But-2-ene-1,2,3-tricarboxylate + H2O (R04425, EC 4.2.1.99). Catalysed by aconitate hydratase A / 2-methylisocitrate dehydratase: acn (CHAN_06905).
(5) (2S,3R)-3-Hydroxybutane-1,2,3-tricarboxylate <=> Succinate. (2S,3R)-3-Hydroxybutane-1,2,3-tricarboxylate <=> Pyruvate + Succinate (R00409, EC 4.1.3.30). Catalysed by isocitrate/methylisocitrate lyase: aceA (CHAN_01305); methylisocitrate lyase: prpB (CHAN_11265).
(6) Succinate <=> Fumarate. Quinone + Succinate <=> Hydroquinone + Fumarate (R02164, EC 1.3.5.1). Catalysed by succinate dehydrogenase flavoprotein subunit: frdA (CHAN_01330); succinate dehydrogenase iron-sulfur subunit: frdB (CHAN_01335); succinate dehydrogenase cytochrome b subunit: sdhC (CHAN_01325).
(7) Fumarate <=> (S)-Malate. (S)-Malate <=> Fumarate + H2O (R01082, EC 4.2.1.2). Catalysed by fumarate hydratase, class II: fumC (CHAN_10025).
(8) (S)-Malate <=> Oxaloacetate. (S)-Malate + NAD+ <=> Oxaloacetate + NADH + H+ (R00342, EC 1.1.1.37). Catalysed by malate dehydrogenase: mdh (CHAN_03695). Alternatively: (S)-Malate + Quinone <=> Oxaloacetate + Hydroquinone (R00361, EC 1.1.5.4). Catalysed by malate dehydrogenase (quinone): mqo (CHAN_05685).

[Reaction sequence 3]
(1) Acetyl-CoA <=> Acetyl phosphate. Acetyl-CoA + Orthophosphate <=> CoA + Acetyl phosphate (R00230, EC 2.3.1.8). Catalysed by phosphate acetyltransferase: pta (CHAN_12685).
(2) Acetyl phosphate <=> Acetate. ATP + Acetate <=> ADP + Acetyl phosphate (R00315, EC 2.7.2.1). Catalysed by acetate kinase: ackA (CHAN_12680).

[Reaction sequence 4 (genes listed for only part of it)]
(1) CO2 + D-Ribulose 1,5-bisphosphate <=> 3-Phospho-D-glycerate. Reaction R00024. No gene is listed for this step.
(2) 3-Phospho-D-glycerate <=> 3-Phospho-D-glyceroyl phosphate. ATP + 3-Phospho-D-glycerate <=> ADP + 3-Phospho-D-glyceroyl phosphate (R01512, EC 2.7.2.3). Catalysed by phosphoglycerate kinase: pgk (CHAN_06735).
(3) 3-Phospho-D-glyceroyl phosphate <=> D-Glyceraldehyde 3-phosphate. D-Glyceraldehyde 3-phosphate + Orthophosphate + NAD+ <=> 3-Phospho-D-glyceroyl phosphate + NADH + H+ (R01061, EC 1.2.1.12). Catalysed by glyceraldehyde 3-phosphate dehydrogenase (phosphorylating): gap1 (CHAN_06730), gap2 (CHAN_10560).
(4) D-Glyceraldehyde 3-phosphate <=> Glycerone phosphate (R01015, EC 5.3.1.1). Catalysed by triosephosphate isomerase (TIM): tpiA (CHAN_06740).
(5) D-Glyceraldehyde 3-phosphate + Glycerone phosphate <=> D-Fructose 1,6-bisphosphate. D-Fructose 1,6-bisphosphate <=> Glycerone phosphate + D-Glyceraldehyde 3-phosphate (R01068, EC 4.1.2.13). Catalysed by fructose-bisphosphate aldolase, class I: fda (CHAN_12890).
(6) D-Fructose 1,6-bisphosphate <=> D-Fructose 6-phosphate. D-Fructose 1,6-bisphosphate + H2O <=> D-Fructose 6-phosphate + Orthophosphate (R00762, EC 3.1.3.11). Catalysed by fructose-1,6-bisphosphatase II: glpX (CHAN_10020).
(7) D-Fructose 6-phosphate + D-Glyceraldehyde 3-phosphate <=> D-Erythrose 4-phosphate + D-Xylulose 5-phosphate. Reaction R01067 (tkt), as in step 8 of reaction sequence 1.
(8) D-Erythrose 4-phosphate + Glycerone phosphate <=> Sedoheptulose 1,7-bisphosphate. Sedoheptulose 1,7-bisphosphate <=> Glycerone phosphate + D-Erythrose 4-phosphate (R01829, EC 4.1.2.13). Catalysed by fructose-bisphosphate aldolase, class I: fda.
(9) From the product of step 7: D-Erythrose 4-phosphate + D-Fructose 6-phosphate <=> Sedoheptulose 7-phosphate + D-Glyceraldehyde 3-phosphate. Reaction R08575 (tal), as in step 7 of reaction sequence 1.
(10) From the product of step 8: Sedoheptulose 1,7-bisphosphate <=> Sedoheptulose 7-phosphate. Reaction R01845. No gene is listed for this step.
(11) Sedoheptulose 7-phosphate + D-Glyceraldehyde 3-phosphate <=> D-Ribose 5-phosphate + D-Xylulose 5-phosphate. Reaction R01641 (tkt), as in step 6 of reaction sequence 1.
(12) D-Ribose 5-phosphate <=> D-Ribulose 5-phosphate. Reaction R01056 (rpiB), as in step 5 of reaction sequence 1.
(13) From the product of step 11: D-Xylulose 5-phosphate <=> D-Ribulose 5-phosphate. Reaction R01529 (rpe), as in step 4 of reaction sequence 1.
(14) D-Ribulose 5-phosphate <=> D-Ribulose 1,5-bisphosphate. Reaction R01523. No gene is listed for this step.

[Reaction sequence 5 (genes listed for only part of it)]
(1) Acetyl-CoA <=> Pyruvate. Reaction R01196 or R10866. No gene is listed for this step.
(2) Pyruvate <=> Phosphoenolpyruvate. ATP + Pyruvate + H2O <=> AMP + Phosphoenolpyruvate + Orthophosphate (R00199, EC 2.7.9.2). Catalysed by pyruvate, water dikinase: ppsA1 (CHAN_03510).
(3) Phosphoenolpyruvate <=> Oxaloacetate. Orthophosphate + Oxaloacetate <=> H2O + Phosphoenolpyruvate + CO2 (R00345, EC 4.1.1.31). Catalysed by phosphoenolpyruvate carboxylase: ppc (CHAN_06745).
- Alternative to steps 2-3: Pyruvate <=> Oxaloacetate. ATP + Pyruvate + HCO3- <=> ADP + Orthophosphate + Oxaloacetate (R00344, EC 6.4.1.1). Catalysed by pyruvate carboxylase: accA1 (CHAN_00155), accC2 (CHAN_11255).
(4) Oxaloacetate <=> (S)-Malate. Reaction R00342 (mdh), as in step 8 of reaction sequence 2.
(5) (S)-Malate <=> Fumarate. Reaction R01082 (fumC), as in step 7 of reaction sequence 2.
(6) Fumarate <=> Succinate. Reaction R02164 (frdA, frdB, sdhC), as in step 6 of reaction sequence 2.
(7) Succinate <=> Succinyl-CoA. Reaction R00405. No gene is listed for this step.
(8) Succinyl-CoA <=> 2-Oxoglutarate. Reaction R01197. No gene is listed for this step.
(9) 2-Oxoglutarate <=> Isocitrate. Isocitrate + NADP+ <=> 2-Oxoglutarate + CO2 + NADPH + H+ (R00267, EC 1.1.1.42). Catalysed by isocitrate dehydrogenase: icd (CHAN_02390).
(10) Isocitrate <=> cis-Aconitate. Isocitrate <=> cis-Aconitate + H2O (R01900, EC 4.2.1.3). Catalysed by aconitate hydratase: acn.
(11) cis-Aconitate <=> Citrate. Citrate <=> cis-Aconitate + H2O (R01325, EC 4.2.1.3). Catalysed by aconitate hydratase: acn.
(12) Citrate <=> (3S)-Citryl-CoA. Reaction R01322. No gene is listed for this step.
(13) (3S)-Citryl-CoA <=> Oxaloacetate + Acetyl-CoA. Reaction R00354. No gene is listed for this step.

[Reaction sequence 6 (genes listed for only part of it)]
(1) Sulfate <=> Adenylyl sulfate. ATP + Sulfate <=> Diphosphate + Adenylyl sulfate (R00529, EC 2.7.7.4). Catalysed by sulfate adenylyltransferase subunit 1: cysNC (CHAN_12735); sulfate adenylyltransferase subunit 2: cysD (CHAN_12740).
(2) Adenylyl sulfate <=> 3'-Phosphoadenylyl sulfate. Reaction R00509. No gene is listed for this step.
(3) 3'-Phosphoadenylyl sulfate <=> Sulfite. Thioredoxin + 3'-Phosphoadenylyl sulfate <=> Thioredoxin disulfide + Sulfite + Adenosine 3',5'-bisphosphate (R02021, EC 1.8.4.8). Catalysed by phosphoadenosine phosphosulfate reductase: cysH (CHAN_12745).
(4) Sulfite <=> Hydrogen sulfide. Hydrogen sulfide + 6 Oxidized ferredoxin + 3 H2O <=> Sulfite + 6 Reduced ferredoxin + 6 H+ (R00859, EC 1.8.7.1). Catalysed by sulfite reductase (ferredoxin): sir (CHAN_12755).

[Further reactions]
- Acetyl-CoA <=> Malonyl-CoA. ATP + Acetyl-CoA + HCO3- <=> ADP + Orthophosphate + Malonyl-CoA (R00742, EC 6.4.1.2). Catalysed by acetyl-CoA/propionyl-CoA/long-chain acyl-CoA carboxylase, biotin carboxylase, biotin carboxyl carrier protein: accC1 (CHAN_11245).
- 3-Hydroxypropionyl-CoA <=> Propenoyl-CoA. 3-Hydroxypropionyl-CoA <=> Propenoyl-CoA + H2O (R03045, EC 4.2.1.17). Catalysed by enoyl-CoA hydratase: echA4 (CHAN_11535); 3-hydroxyacyl-CoA dehydrogenase / enoyl-CoA hydratase / 3-hydroxybutyryl-CoA epimerase: fadB1 (CHAN_04180), fadJ (CHAN_13080).
- Propanoyl-CoA <=> (S)-Methylmalonyl-CoA. ATP + Propanoyl-CoA + HCO3- <=> ADP + Orthophosphate + (S)-Methylmalonyl-CoA (R01859, EC 6.4.1.3). Catalysed by acetyl-CoA/propionyl-CoA/long-chain acyl-CoA carboxylase, biotin carboxylase, biotin carboxyl carrier protein: accC1; propionyl-CoA/long-chain acyl-CoA carboxylase carboxyl transferase subunit: accD1 (CHAN_11215), accD2 (CHAN_11220); acyl-CoA carboxylase epsilon subunit: CHAN_11225.
- (S)-Methylmalonyl-CoA <=> (R)-Methylmalonyl-CoA. (R)-Methylmalonyl-CoA <=> (S)-Methylmalonyl-CoA (R02765, EC 5.1.99.1). Catalysed by methylmalonyl-CoA/ethylmalonyl-CoA epimerase: CHAN_04805.
- (R)-Methylmalonyl-CoA <=> Succinyl-CoA (R00833, EC 5.4.99.2). Catalysed by methylmalonyl-CoA mutase: mutA (CHAN_06975), mutB (CHAN_06980).
- Crotonoyl-CoA <=> (S)-3-Hydroxybutanoyl-CoA. (S)-3-Hydroxybutanoyl-CoA <=> Crotonoyl-CoA + H2O (R03026, EC 4.2.1.17). Catalysed by enoyl-CoA hydratase: echA4; 3-hydroxyacyl-CoA dehydrogenase / enoyl-CoA hydratase / 3-hydroxybutyryl-CoA epimerase: fadB1, fadJ.
- (S)-3-Hydroxybutanoyl-CoA <=> Acetoacetyl-CoA. (S)-3-Hydroxybutanoyl-CoA + NAD+ <=> Acetoacetyl-CoA + NADH + H+ (R01975, EC 1.1.1.35). Catalysed by 3-hydroxyacyl-CoA dehydrogenase / enoyl-CoA hydratase / 3-hydroxybutyryl-CoA epimerase: fadB1, fadJ.
- Acetoacetyl-CoA <=> Acetyl-CoA. 2 Acetyl-CoA <=> CoA + Acetoacetyl-CoA (R00238, EC 2.3.1.9). Catalysed by acetyl-CoA C-acetyltransferase: CHAN_02620, fadA1 (CHAN_04175), fadI (CHAN_11830), fadA2 (CHAN_13075).
- (2S)-Ethylmalonyl-CoA <=> (2R)-Ethylmalonyl-CoA (R09979, EC 5.1.99.1). Catalysed by methylmalonyl-CoA/ethylmalonyl-CoA epimerase: CHAN_04805.
- Oxaloacetate + Acetyl-CoA <=> Citrate. Citrate + CoA <=> Acetyl-CoA + H2O + Oxaloacetate (R00351, EC 2.3.3.1, 2.3.3.5). Catalysed by citrate synthase: gltA2 (CHAN_11395); 2-methylcitrate synthase: prpC2.
- Isocitrate <=> Oxalosuccinate. Isocitrate + NADP+ <=> Oxalosuccinate + NADPH + H+ (R01899, EC 1.1.1.42). Catalysed by isocitrate dehydrogenase: icd.
- Oxalosuccinate <=> 2-Oxoglutarate. Oxalosuccinate <=> 2-Oxoglutarate + CO2 (R00268, EC 1.1.1.42). Catalysed by isocitrate dehydrogenase: icd.
- 2-Oxoglutarate <=> L-Glutamate. L-Glutamate + NADP+ + H2O <=> 2-Oxoglutarate + Ammonia + NADPH + H+ (R00248, EC 1.4.1.13, 1.4.1.4). Catalysed by glutamate dehydrogenase (NADP+): gdhA (CHAN_07920); glutamate synthase (NADPH) large chain: gltB1 (CHAN_00430); glutamate synthase (NADPH) small chain: gltB2 (CHAN_00435).
- 5-Oxopentanoate <=> Glutarate. 5-Oxopentanoate + NAD+ + H2O <=> Glutarate + NADH + H+ (R02401, EC 1.2.1.20). Catalysed by succinate-semialdehyde dehydrogenase / glutarate-semialdehyde dehydrogenase: gabD1 (CHAN_02515), gabD3 (CHAN_10165).
- Glycine <=> L-Serine. 5,10-Methylenetetrahydrofolate + Glycine + H2O <=> Tetrahydrofolate + L-Serine (R00945, EC 2.1.2.1). Catalysed by glycine hydroxymethyltransferase: glyA1 (CHAN_10105).
- D-Glycerate <=> 2-Phospho-D-glycerate. D-Glycerate + ATP <=> 2-Phospho-D-glycerate + ADP (R08572, EC 2.7.1.165). Catalysed by glycerate 2-kinase: garK (CHAN_07930).
- 2-Phospho-D-glycerate <=> Phosphoenolpyruvate. 2-Phospho-D-glycerate <=> Phosphoenolpyruvate + H2O (R00658, EC 4.2.1.11). Catalysed by enolase 1/2/3: eno (CHAN_10190).
- 2-(1,2-Epoxy-1,2-dihydrophenyl)acetyl-CoA <=> 2-Oxepin-2(3H)-ylideneacetyl-CoA (R09837, EC 5.3.3.18). Catalysed by 2-(1,2-epoxy-1,2-dihydrophenyl)acetyl-CoA isomerase: paaG2 (CHAN_10100).
- 3-Oxo-5,6-dehydrosuberyl-CoA <=> 5-Carboxy-2-pentenoyl-CoA. 3-Oxo-5,6-dehydrosuberyl-CoA + CoA <=> 5-Carboxy-2-pentenoyl-CoA + Acetyl-CoA (R09839, EC 2.3.1.223). Catalysed by 2-(1,2-epoxy-1,2-dihydrophenyl)acetyl-CoA isomerase: paaG2.
- 5-Carboxy-2-pentenoyl-CoA <=> (3S)-3-Hydroxyadipyl-CoA. 5-Carboxy-2-pentenoyl-CoA + H2O <=> (3S)-3-Hydroxyadipyl-CoA (R06942, EC 4.2.1.17). Catalysed by enoyl-CoA hydratase: echA4; 3-hydroxyacyl-CoA dehydrogenase / enoyl-CoA hydratase / 3-hydroxybutyryl-CoA epimerase: fadB1, fadJ.
- (3S)-3-Hydroxyadipyl-CoA <=> 3-Oxoadipyl-CoA. (3S)-3-Hydroxyadipyl-CoA + NAD+ <=> 3-Oxoadipyl-CoA + NADH + H+ (R06941, EC 1.1.1.157, 1.1.1.35). Catalysed by 3-hydroxybutyryl-CoA dehydrogenase: fadB2 (CHAN_09765); 3-hydroxyacyl-CoA dehydrogenase / enoyl-CoA hydratase / 3-hydroxybutyryl-CoA epimerase: fadB1, fadJ.
- Acetate <=> Acetyl-CoA. ATP + Acetate + CoA <=> AMP + Diphosphate + Acetyl-CoA (R00235, EC 6.2.1.1). Catalysed by acetyl-CoA synthetase: acsA (CHAN_12040).
- 10-Formyltetrahydrofolate <=> 5,10-Methenyltetrahydrofolate. 5,10-Methenyltetrahydrofolate + H2O <=> 10-Formyltetrahydrofolate + H+ (R01655, EC 3.5.4.9). Catalysed by methylenetetrahydrofolate dehydrogenase (NADP+) / methenyltetrahydrofolate cyclohydrolase: folD (CHAN_02335).
- 5,10-Methenyltetrahydrofolate <=> 5,10-Methylenetetrahydrofolate. 5,10-Methylenetetrahydrofolate + NADP+ <=> 5,10-Methenyltetrahydrofolate + NADPH (R01220, EC 1.5.1.5). Catalysed by methylenetetrahydrofolate dehydrogenase (NADP+) / methenyltetrahydrofolate cyclohydrolase: folD.
- 5,10-Methylenetetrahydrofolate <=> 5-Methyltetrahydrofolate. 5-Methyltetrahydrofolate + NAD+ <=> 5,10-Methylenetetrahydrofolate + NADH + H+ (R07168, EC 1.5.1.54). Catalysed by methylenetetrahydrofolate reductase (NADH): metF (CHAN_08425).
- (2R)-3-Sulfolactate <=> 3-Sulfopyruvate. (2R)-3-Sulfolactate + NAD+ <=> 3-Sulfopyruvate + NADH + H+ (R07136, EC 1.1.1.37). Catalysed by malate dehydrogenase: mdh.
- L-Aspartate <=> 4-Phospho-L-aspartate. ATP + L-Aspartate <=> ADP + 4-Phospho-L-aspartate (R00480, EC 2.7.2.4). Catalysed by aspartate kinase: lysC (CHAN_00965).
- 4-Phospho-L-aspartate <=> L-Aspartate 4-semialdehyde. L-Aspartate 4-semialdehyde + Orthophosphate + NADP+ <=> 4-Phospho-L-aspartate + NADPH + H+ (R02291, EC 1.2.1.11). Catalysed by aspartate-semialdehyde dehydrogenase: asd (CHAN_00970).
- Ascorbate <=> L-Ascorbate 6-phosphate. Protein N(pi)-phospho-L-histidine + Ascorbate <=> Protein histidine + L-Ascorbate 6-phosphate (R07671, EC 2.7.1.194). Catalysed by ascorbate PTS system EIIC component: ulaA (CHAN_04025).
- 3-Oxopropanoate <=> Acetyl-CoA. 3-Oxopropanoate + CoA + NAD+ <=> Acetyl-CoA + CO2 + NADH + H+ (R00705, EC 1.2.1.18, 1.2.1.27). Catalysed by malonate-semialdehyde dehydrogenase (acetylating) / methylmalonate-semialdehyde dehydrogenase: mmsA1 (CHAN_03955), mmsA2 (CHAN_11550).
- 3-Oxopropanoate <=> Acetyl-CoA. 3-Oxopropanoate + CoA + NADP+ <=> Acetyl-CoA + CO2 + NADPH + H+ (R00706, EC 1.2.1.18). Catalysed by malonate-semialdehyde dehydrogenase (acetylating) / methylmalonate-semialdehyde dehydrogenase: mmsA1, mmsA2.
- Glycerone <=> Glycerone phosphate. ATP + Glycerone <=> ADP + Glycerone phosphate (R01011, EC 2.7.1.29). Catalysed by triose/dihydroxyacetone kinase / FAD-AMP lyase (cyclizing): dhaK (CHAN_12315).
- D-Fructose 6-phosphate <=> D-Fructose 1,6-bisphosphate. ATP + D-Fructose 6-phosphate <=> ADP + D-Fructose 1,6-bisphosphate (R00756, EC 2.7.1.11). Catalysed by ATP-dependent phosphofructokinase / diphosphate-dependent phosphofructokinase: pfkA (CHAN_04945).

Name of this pathway: Microbial metabolism in diverse environments - Corynebacterium hansenii
KEGG pathway chan01120
Class: Pathway map
